One subsystem of iAO358 (areias03/tmCOM), a genome-scale metabolic model of an organism or community that the file does not name: 13 reactions.

reaction | equation | compartment | EC | gene rule | PMID
arcC1 | ADP + carbamoyl phosphate <=> CO2 + ATP + NH3 | cytoplasm | - | - | -
arcC3 | ADP + carbamoyl phosphate <=> CO2 + ATP + NH3 | cytoplasm | - | - | -
arcC2 | ADP + carbamoyl phosphate <=> CO2 + ATP + NH3 | cytoplasm | - | - | -
argJ | acetyl-CoA + L-glutamate => N-acetyl-L-glutamate + coenzyme A | cytoplasm | - | - | -
argB | N-acetyl-L-glutamate + ATP => ADP + N-acetyl-5-glutamyl phosphate | cytoplasm | - | - | -
argC | H(+) + N-acetyl-5-glutamyl phosphate + NADPH <=> N-acetyl-L-glutamate 5-semialdehyde + NADP(+) + phosphate | cytoplasm | - | - | -
argD | N-acetyl-L-glutamate 5-semialdehyde + L-glutamate <=> 2-oxoglutarate + N2-acetyl-L-ornithine | cytoplasm | - | - | -
argE | H2O + N2-acetyl-L-ornithine => acetate + L-ornithine | cytoplasm | - | - | -
argF | L-ornithine + carbamoyl phosphate <=> L-citrulline + phosphate | cytoplasm | - | - | -
argG | ATP + L-citrulline + L-aspartate => L-argininosuccinate + AMP + diphosphate | cytoplasm | - | - | -
argH | L-argininosuccinate <=> L-arginine + fumarate | cytoplasm | - | - | -
arcA | L-arginine + H2O => L-citrulline + NH3 | cytoplasm | - | - | -
argJ | N2-acetyl-L-ornithine + L-glutamate => N-acetyl-L-glutamate + L-ornithine | cytoplasm | - | - | -

Subsystem: Arginine metabolism